# Biosynthesis of secondary metabolites - Desulfitobacterium dichloroeliminans (part 2 of 2)
KEGG pathway ddl01110
Organism: Desulfitobacterium dichloroeliminans (Prokaryotes > Bacteria > Clostridia > Desulfitobacterium)
The steps and any description are KEGG's general ones. This genome's genes are matched to them by orthology.

[Further reactions]
* Indoleglycerol phosphate <=> Indole. Indoleglycerol phosphate <=> Indole + D-Glyceraldehyde 3-phosphate (R02340, EC 4.2.1.20). Catalysed by tryptophan synthase beta chain: Desdi_0300.
* L-Methionine <=> S-Adenosyl-L-methionine. Orthophosphate + Diphosphate + S-Adenosyl-L-methionine <=> ATP + L-Methionine + H2O (R00177, EC 2.5.1.6). Catalysed by S-adenosylmethionine synthetase: Desdi_2745.
* Indoleglycerol phosphate <=> L-Tryptophan. L-Serine + Indoleglycerol phosphate <=> L-Tryptophan + D-Glyceraldehyde 3-phosphate + H2O (R02722, EC 4.2.1.20). Catalysed by tryptophan synthase beta chain: Desdi_0300.
* L-Arogenate <=> L-Phenylalanine. L-Arogenate <=> L-Phenylalanine + H2O + CO2 (R00691, EC 4.2.1.51). Catalysed by prephenate dehydratase: Desdi_2127.
* 2-Amino-4,5-dihydroxy-6-oxo-7-(phosphooxy)heptanoate <=> 3-Amino-4-hydroxybenzoate. 2-Amino-4,5-dihydroxy-6-oxo-7-(phosphooxy)heptanoate <=> 3-Amino-4-hydroxybenzoate + Orthophosphate + 2 H2O (R10469, EC 4.1.99.20). Catalysed by 3-amino-4-hydroxybenzoic acid synthase: Desdi_3050.
* trans,trans-Farnesyl diphosphate <=> di-trans,poly-cis-Undecaprenyl diphosphate. trans,trans-Farnesyl diphosphate + 8 Isopentenyl diphosphate <=> di-trans,poly-cis-Undecaprenyl diphosphate + 8 Diphosphate (R06447, EC 2.5.1.31). Catalysed by undecaprenyl diphosphate synthase: Desdi_2593.
* trans,trans-Farnesyl diphosphate <=> all-trans-Heptaprenyl diphosphate. trans,trans-Farnesyl diphosphate + 4 Isopentenyl diphosphate <=> all-trans-Heptaprenyl diphosphate + 4 Diphosphate (R09247, EC 2.5.1.30). Catalysed by heptaprenyl diphosphate synthase component 2: Desdi_2325.
* trans,trans-Farnesyl diphosphate <=> all-trans-Octaprenyl diphosphate. trans,trans-Farnesyl diphosphate + 5 Isopentenyl diphosphate <=> all-trans-Octaprenyl diphosphate + 5 Diphosphate (R09248, EC 2.5.1.90). Catalysed by octaprenyl-diphosphate synthase: Desdi_2328.
* Acyl-carrier protein + Malonyl-CoA <=> Malonyl-[acyl-carrier protein]. Malonyl-CoA + Acyl-carrier protein <=> CoA + Malonyl-[acyl-carrier protein] (R01626, EC 2.3.1.39). Catalysed by [acyl-carrier-protein] S-malonyltransferase: Desdi_2679.
* Acetyl-CoA <=> Malonyl-CoA. ATP + Acetyl-CoA + HCO3- <=> ADP + Orthophosphate + Malonyl-CoA (R00742, EC 6.4.1.2). Catalysed by acetyl-CoA carboxylase, biotin carboxylase subunit: Desdi_2432; acetyl-CoA carboxylase carboxyl transferase subunit alpha: Desdi_1596; acetyl-CoA carboxylase carboxyl transferase subunit beta: Desdi_1595.
* Acetaldehyde <=> Acetate. Acetaldehyde + NAD+ + H2O <=> Acetate + NADH + H+ (R00710, EC 1.2.1.3). Catalysed by aldehyde dehydrogenase (NAD+): Desdi_0680.
* Acetate <=> Acetyl-CoA. ATP + Acetate + CoA <=> AMP + Diphosphate + Acetyl-CoA (R00235, EC 6.2.1.1). Catalysed by acetyl-CoA synthetase: Desdi_0481.
* Propanoyl-CoA + Acetyl-CoA <=> 2-Methylacetoacetyl-CoA. Propanoyl-CoA + Acetyl-CoA <=> CoA + 2-Methylacetoacetyl-CoA (R00927, EC 2.3.1.16). Catalysed by acetyl-CoA acyltransferase: Desdi_0730, Desdi_3263.
* Malonyl-CoA <=> Dodecanoyl-[acyl-carrier protein]. Malonyl-CoA + Acetyl-CoA <=> Dodecanoyl-[acyl-carrier protein] (R11671). Catalysed by 3-oxoacyl-[acyl-carrier protein] reductase: Desdi_2306, Desdi_2678, Desdi_2707, Desdi_3193, Desdi_3194; [acyl-carrier-protein] S-malonyltransferase: Desdi_2679.
* L-Aspartate <=> Oxaloacetate. L-Aspartate + 2-Oxoglutarate <=> Oxaloacetate + L-Glutamate (R00355, EC 2.6.1.1). Catalysed by aspartate aminotransferase: Desdi_1565.
* Oxaloacetate <=> Phosphoenolpyruvate. ATP + Oxaloacetate <=> ADP + Phosphoenolpyruvate + CO2 (R00341, EC 4.1.1.49). Catalysed by phosphoenolpyruvate carboxykinase (ATP): Desdi_0913.
* Pyruvate <=> Phosphoenolpyruvate. ATP + Pyruvate <=> ADP + Phosphoenolpyruvate (R00200, EC 2.7.1.40). Catalysed by pyruvate kinase: Desdi_1884.
* Pyruvate <=> Acetyl-CoA. Pyruvate + CoA + NAD+ <=> Acetyl-CoA + CO2 + NADH + H+ (R00209, EC 1.2.1.104). Catalysed by dihydrolipoyl dehydrogenase: Desdi_2817.
* Pyruvate <=> Acetyl-CoA. 2 Reduced ferredoxin + Acetyl-CoA + CO2 + 2 H+ <=> 2 Oxidized ferredoxin + Pyruvate + CoA (R01196, EC 1.2.7.1). Catalysed by pyruvate ferredoxin oxidoreductase alpha subunit: Desdi_1803; pyruvate ferredoxin oxidoreductase beta subunit: Desdi_1804; pyruvate ferredoxin oxidoreductase delta subunit: Desdi_1802; pyruvate ferredoxin oxidoreductase gamma subunit: Desdi_1805; pyruvate-ferredoxin/flavodoxin oxidoreductase: Desdi_0024, Desdi_3423.
* L-Tyrosine <=> 3-(4-Hydroxyphenyl)pyruvate. L-Tyrosine + 2-Oxoglutarate <=> 3-(4-Hydroxyphenyl)pyruvate + L-Glutamate (R00734, EC 2.6.1.1, 2.6.1.9). Catalysed by histidinol-phosphate aminotransferase: Desdi_1236; aspartate aminotransferase: Desdi_1565.
* Dimethylallyl diphosphate <=> tRNA containing 6-isopentenyladenosine. Dimethylallyl diphosphate + tRNA adenine <=> Diphosphate + tRNA containing 6-isopentenyladenosine (R01122, EC 2.5.1.75). Catalysed by tRNA dimethylallyltransferase: Desdi_1861.
* 2-Oxoglutarate <=> Succinyl-CoA. 2-Oxoglutarate + CoA + NAD+ <=> Succinyl-CoA + CO2 + NADH + H+ (R08549, EC 1.2.1.105). Catalysed by dihydrolipoyl dehydrogenase: Desdi_2817.
* L-Glutamate <=> 2-Oxoglutarate. 2 L-Glutamate + NADP+ <=> L-Glutamine + 2-Oxoglutarate + NADPH + H+ (R00114, EC 1.4.1.13). Catalysed by glutamate synthase (NADPH) large chain: Desdi_0684; glutamate synthase (NADPH) small chain: Desdi_0685, Desdi_2425, Desdi_3301.
* L-Glutamate <=> L-Glutamyl 5-phosphate. ATP + L-Glutamate <=> ADP + L-Glutamyl 5-phosphate (R00239, EC 2.7.2.11). Catalysed by glutamate 5-kinase: Desdi_1626.
* L-Glutamate <=> N-Acetyl-L-glutamate. Acetyl-CoA + L-Glutamate <=> CoA + N-Acetyl-L-glutamate (R00259, EC 2.3.1.1). Catalysed by amino-acid N-acetyltransferase: Desdi_2161; glutamate N-acetyltransferase / amino-acid N-acetyltransferase: Desdi_0563.
* N-Acetyl-L-glutamate <=> N-Acetyl-L-glutamate 5-phosphate. ATP + N-Acetyl-L-glutamate <=> ADP + N-Acetyl-L-glutamate 5-phosphate (R02649, EC 2.7.2.8). Catalysed by acetylglutamate kinase: Desdi_0564.
* Uroporphyrinogen I <=> Coproporphyrinogen I. Uroporphyrinogen I <=> Coproporphyrinogen I + 4 CO2 (R04972, EC 4.1.1.37). Catalysed by uroporphyrinogen decarboxylase: Desdi_0154, Desdi_2549.
* 3-Phospho-D-glycerate <=> 3-Phospho-D-glyceroyl phosphate. ATP + 3-Phospho-D-glycerate <=> ADP + 3-Phospho-D-glyceroyl phosphate (R01512, EC 2.7.2.3). Catalysed by phosphoglycerate kinase: Desdi_3370.
* 3-Phospho-D-glycerate <=> 3-Phosphonooxypyruvate. 3-Phospho-D-glycerate + NAD+ <=> 3-Phosphonooxypyruvate + NADH + H+ (R01513, EC 1.1.1.95). Catalysed by D-3-phosphoglycerate dehydrogenase / 2-oxoglutarate reductase: Desdi_3316.
* L-Serine <=> Pyruvate. L-Serine <=> Pyruvate + Ammonia (R00220, EC 4.3.1.17, 4.3.1.19). Catalysed by L-serine dehydratase: Desdi_2721, Desdi_2722; threonine dehydratase: Desdi_0822, Desdi_0856.
* L-Serine <=> O-Phospho-L-serine. O-Phospho-L-serine + H2O <=> L-Serine + Orthophosphate (R00582, EC 3.1.3.3). Catalysed by phosphoserine phosphatase: Desdi_2064.
* O-Phospho-L-serine <=> 3-Phosphonooxypyruvate. O-Phospho-L-serine + 2-Oxoglutarate <=> 3-Phosphonooxypyruvate + L-Glutamate (R04173, EC 2.6.1.52). Catalysed by phosphoserine aminotransferase: Desdi_3317.
* L-Homocysteine <=> L-Methionine. 5-Methyltetrahydrofolate + L-Homocysteine <=> Tetrahydrofolate + L-Methionine (R00946, EC 2.1.1.13). Catalysed by 5-methyltetrahydrofolate--homocysteine methyltransferase: Desdi_0377.
* 2-(2'-Methylthio)ethylmalic acid <=> 3-(2'-Methylthio)ethylmalic acid (R08620, EC 4.2.1.170). Catalysed by 3-isopropylmalate/(R)-2-methylmalate dehydratase large subunit: Desdi_1617, Desdi_1807.
* 2-Oxo-5-methylthiopentanoic acid <=> Homomethionine. 2-Oxo-5-methylthiopentanoic acid + L-Amino acid <=> Homomethionine + 2-Oxo acid (R08622, EC 2.6.1.-). Catalysed by branched-chain amino acid aminotransferase: Desdi_1612.
* D-Glycerate <=> 2-Phospho-D-glycerate. D-Glycerate + ATP <=> 2-Phospho-D-glycerate + ADP (R08572, EC 2.7.1.165). Catalysed by glycerate 2-kinase: Desdi_2291.
* 2-Phospho-D-glycerate <=> Phosphoenolpyruvate. 2-Phospho-D-glycerate <=> Phosphoenolpyruvate + H2O (R00658, EC 4.2.1.11). Catalysed by enolase 1/2/3: Desdi_3367.
* 2-Phospho-D-glycerate <=> 3-Phospho-D-glycerate (R01518, EC 5.4.2.12). Catalysed by 2,3-bisphosphoglycerate-independent phosphoglycerate mutase: Desdi_0182, Desdi_3368.
* Ammonia <=> L-Glutamine. L-Glutamine + H2O <=> L-Glutamate + Ammonia (R00256, EC 6.3.5.5). Catalysed by carbamoyl-phosphate synthase large subunit: Desdi_0885, Desdi_2767; carbamoyl-phosphate synthase small subunit: Desdi_2768.
* L-Proline <=> (S)-1-Pyrroline-5-carboxylate. L-Proline + NAD+ <=> (S)-1-Pyrroline-5-carboxylate + NADH + H+ (R01248, EC 1.5.1.2). Catalysed by pyrroline-5-carboxylate reductase: Desdi_1625.
* L-Proline <=> (S)-1-Pyrroline-5-carboxylate. L-Proline + NADP+ <=> (S)-1-Pyrroline-5-carboxylate + NADPH + H+ (R01251, EC 1.5.1.2). Catalysed by pyrroline-5-carboxylate reductase: Desdi_1625.
* ATP + Glycerol <=> ADP + sn-Glycerol 3-phosphate (R00847, EC 2.7.1.30). Catalysed by glycerol kinase: Desdi_3354.
* Links D-Glyceraldehyde and D-Glycerate. D-Glyceraldehyde + NAD+ + H2O <=> D-Glycerate + NADH + H+ (R01752, EC 1.2.1.3). Catalysed by aldehyde dehydrogenase (NAD+): Desdi_0680.
* CDP-diacylglycerol <=> Phosphatidylserine. CDP-diacylglycerol + L-Serine <=> CMP + Phosphatidylserine (R01800, EC 2.7.8.8). Catalysed by CDP-diacylglycerol---serine O-phosphatidyltransferase: Desdi_2107.
* Phosphatidylserine <=> Phosphatidylethanolamine. Phosphatidylserine <=> Phosphatidylethanolamine + CO2 (R02055, EC 4.1.1.65). Catalysed by phosphatidylserine decarboxylase: Desdi_2462.
* Phosphatidate <=> CDP-diacylglycerol. CTP + Phosphatidate <=> Diphosphate + CDP-diacylglycerol (R01799, EC 2.7.7.41). Catalysed by phosphatidate cytidylyltransferase: Desdi_2592.
* Phosphatidate <=> 1-Acyl-sn-glycerol 3-phosphate. Phosphatidate + CoA <=> 1-Acyl-sn-glycerol 3-phosphate + Acyl-CoA (R02241, EC 2.3.1.51). Catalysed by 1-acyl-sn-glycerol-3-phosphate acyltransferase: Desdi_2341.
* 1,2-Diacyl-sn-glycerol <=> Phosphatidate. ATP + 1,2-Diacyl-sn-glycerol <=> ADP + Phosphatidate (R02240, EC 2.7.1.107). Catalysed by diacylglycerol kinase (ATP): Desdi_2991.
* ADP <=> ATP. ATP + NDP <=> ADP + Nucleoside triphosphate (R00331, EC 2.7.4.6). Catalysed by nucleoside-diphosphate kinase: Desdi_0078.
* L-Glutamate 5-semialdehyde <=> L-Glutamyl 5-phosphate. L-Glutamate 5-semialdehyde + Orthophosphate + NADP+ <=> L-Glutamyl 5-phosphate + NADPH + H+ (R03313, EC 1.2.1.41). Catalysed by glutamate-5-semialdehyde dehydrogenase: Desdi_1627.
* N-Acetyl-L-glutamate 5-semialdehyde <=> N-Acetyl-L-glutamate 5-phosphate. N-Acetyl-L-glutamate 5-semialdehyde + Orthophosphate + NADP+ <=> N-Acetyl-L-glutamate 5-phosphate + NADPH + H+ (R03443, EC 1.2.1.38). Catalysed by N-acetyl-gamma-glutamyl-phosphate reductase: Desdi_0562.
* S-Adenosylmethioninamine + Putrescine <=> Spermidine. S-Adenosylmethioninamine + Putrescine <=> 5'-Methylthioadenosine + Spermidine (R01920, EC 2.5.1.16). Catalysed by spermidine synthase: Desdi_0147.
* sn-Glycerol 3-phosphate <=> Glycerone phosphate. sn-Glycerol 3-phosphate + NAD+ <=> Glycerone phosphate + NADH + H+ (R00842, EC 1.1.1.94). Catalysed by glycerol-3-phosphate dehydrogenase (NAD(P)+): Desdi_2334.
* sn-Glycerol 3-phosphate <=> Glycerone phosphate. sn-Glycerol 3-phosphate + NADP+ <=> Glycerone phosphate + NADPH + H+ (R00844, EC 1.1.1.94). Catalysed by glycerol-3-phosphate dehydrogenase (NAD(P)+): Desdi_2334.
* sn-Glycerol 3-phosphate <=> 1-Acyl-sn-glycerol 3-phosphate. Acyl phosphate + sn-Glycerol 3-phosphate <=> 1-Acyl-sn-glycerol 3-phosphate + Orthophosphate (R12241, EC 2.3.1.275). Catalysed by acyl phosphate:glycerol-3-phosphate acyltransferase: Desdi_2335.
* D-Ribulose 5-phosphate <=> D-Xylulose 5-phosphate (R01529, EC 5.1.3.1). Catalysed by ribulose-phosphate 3-epimerase: Desdi_2728.
* 2-Polyprenyl-6-methoxy-1,4-benzoquinone <=> 2-Polyprenyl-3-methyl-6-methoxy-1,4-benzoquinone. 2-Polyprenyl-6-methoxy-1,4-benzoquinone + S-Adenosyl-L-methionine <=> 2-Polyprenyl-3-methyl-6-methoxy-1,4-benzoquinone + S-Adenosyl-L-homocysteine (R08774). Catalysed by demethylmenaquinone methyltransferase / 2-methoxy-6-polyprenyl-1,4-benzoquinol methylase: Desdi_2141.
* D-Fructose 6-phosphate <=> D-Fructose 1,6-bisphosphate. ATP + D-Fructose 6-phosphate <=> ADP + D-Fructose 1,6-bisphosphate (R00756, EC 2.7.1.11). Catalysed by 6-phosphofructokinase 1: Desdi_2071; ATP-dependent phosphofructokinase / diphosphate-dependent phosphofructokinase: Desdi_1637.
* D-Fructose 1,6-bisphosphate <=> Glycerone phosphate + D-Glyceraldehyde 3-phosphate (R01068, EC 4.1.2.13). Catalysed by fructose-bisphosphate aldolase, class II: Desdi_3462; fructose-bisphosphate aldolase / 2-amino-3,7-dideoxy-D-threo-hept-6-ulosonate synthase: Desdi_3051.
* D-Glyceraldehyde 3-phosphate <=> Glycerone phosphate (R01015, EC 5.3.1.1). Catalysed by triosephosphate isomerase (TIM): Desdi_3369.
* D-Glyceraldehyde 3-phosphate <=> 3-Phospho-D-glyceroyl phosphate. D-Glyceraldehyde 3-phosphate + Orthophosphate + NAD+ <=> 3-Phospho-D-glyceroyl phosphate + NADH + H+ (R01061, EC 1.2.1.12). Catalysed by glyceraldehyde 3-phosphate dehydrogenase (phosphorylating): Desdi_1885, Desdi_1905.
* D-Glyceraldehyde 3-phosphate + D-Fructose 6-phosphate <=> D-Erythrose 4-phosphate + D-Xylulose 5-phosphate. D-Fructose 6-phosphate + D-Glyceraldehyde 3-phosphate <=> D-Erythrose 4-phosphate + D-Xylulose 5-phosphate (R01067, EC 2.2.1.1). Catalysed by transketolase: Desdi_3191, Desdi_3192, Desdi_3402, Desdi_3403.
* D-Glyceraldehyde 3-phosphate + Sedoheptulose 7-phosphate <=> D-Xylulose 5-phosphate + D-Ribose 5-phosphate. Sedoheptulose 7-phosphate + D-Glyceraldehyde 3-phosphate <=> D-Ribose 5-phosphate + D-Xylulose 5-phosphate (R01641, EC 2.2.1.1). Catalysed by transketolase: Desdi_3191, Desdi_3192, Desdi_3402, Desdi_3403.
* D-Ribose 5-phosphate <=> 5-Phospho-alpha-D-ribose 1-diphosphate. ATP + D-Ribose 5-phosphate <=> AMP + 5-Phospho-alpha-D-ribose 1-diphosphate (R01049, EC 2.7.6.1). Catalysed by ribose-phosphate pyrophosphokinase: Desdi_0056.
* D-Ribose 5-phosphate <=> D-Ribulose 5-phosphate (R01056, EC 5.3.1.6). Catalysed by ribose 5-phosphate isomerase B: Desdi_3452.
* D-Glyceraldehyde 3-phosphate + Sedoheptulose 7-phosphate <=> D-Erythrose 4-phosphate + D-Fructose 6-phosphate. Sedoheptulose 7-phosphate + D-Glyceraldehyde 3-phosphate <=> D-Erythrose 4-phosphate + D-Fructose 6-phosphate (R08575, EC 2.2.1.2). Catalysed by transaldolase: Desdi_3461.
* D-Fructose 6-phosphate <=> D-Fructose 1,6-bisphosphate. D-Fructose 1,6-bisphosphate + H2O <=> D-Fructose 6-phosphate + Orthophosphate (R00762, EC 3.1.3.11). Catalysed by fructose-1,6-bisphosphatase II: Desdi_3460.
* L-Aspartate 4-semialdehyde + 6-Deoxy-5-ketofructose 1-phosphate <=> 2-Amino-3,7-dideoxy-D-threo-hept-6-ulosonic acid. L-Aspartate 4-semialdehyde + 6-Deoxy-5-ketofructose 1-phosphate <=> 2-Amino-3,7-dideoxy-D-threo-hept-6-ulosonic acid + Hydroxypyruvaldehyde phosphate (R08568, EC 2.2.1.10). Catalysed by fructose-bisphosphate aldolase / 2-amino-3,7-dideoxy-D-threo-hept-6-ulosonate synthase: Desdi_3051.
* D-Fructose 6-phosphate <=> D-Fructose 1,6-bisphosphate. Diphosphate + D-Fructose 6-phosphate <=> Orthophosphate + D-Fructose 1,6-bisphosphate (R00764, EC 2.7.1.90). Catalysed by ATP-dependent phosphofructokinase / diphosphate-dependent phosphofructokinase: Desdi_1637.
* L-2-Aminoadipate <=> 2-Oxoadipate. L-2-Aminoadipate + 2-Oxoglutarate <=> 2-Oxoadipate + L-Glutamate (R01939, EC 2.6.1.39). Catalysed by 2-aminoadipate transaminase: Desdi_2288.
* 2-Oxoadipate <=> Glutaryl-CoA. 2-Oxoadipate + CoA + NAD+ <=> Glutaryl-CoA + CO2 + NADH + H+ (R01933, EC 1.2.1.-). Catalysed by dihydrolipoyl dehydrogenase: Desdi_2817.
* Deacetylcephalosporin C <=> Cephalosporin C. Cephalosporin C + H2O <=> Deacetylcephalosporin C + Acetate (R03062, EC 3.1.1.41). Catalysed by cephalosporin-C deacetylase: Desdi_0279.
* Indole <=> L-Tryptophan. L-Serine + Indole <=> L-Tryptophan + H2O (R00674, EC 4.2.1.20). Catalysed by tryptophan synthase beta chain: Desdi_0300.
* S-Adenosyl-L-methionine <=> S-Adenosylmethioninamine. S-Adenosyl-L-methionine + H+ <=> S-Adenosylmethioninamine + CO2 (R00178, EC 4.1.1.50). Catalysed by S-adenosylmethionine decarboxylase: Desdi_0984, Desdi_2329.
* meso-2,6-Diaminoheptanedioate <=> L-2-Amino-6-oxoheptanedioate. meso-2,6-Diaminoheptanedioate + NADP+ + H2O <=> L-2-Amino-6-oxoheptanedioate + Ammonia + NADPH + H+ (R02755, EC 1.4.1.16). Catalysed by diaminopimelate dehydrogenase: Desdi_0152.
* L-Arginine <=> Agmatine. L-Arginine <=> Agmatine + CO2 (R00566, EC 4.1.1.19). Catalysed by arginine decarboxylase: Desdi_0146.
* Agmatine <=> Putrescine. Agmatine + H2O <=> Putrescine + Urea (R01157, EC 3.5.3.11). Catalysed by agmatinase: Desdi_0110.
* Agmatine <=> N1-[(S)-3-amino-3-carboxypropyl]agmatine. N1-[(S)-3-amino-3-carboxypropyl]agmatine + NADP+ + H2O <=> Agmatine + L-Aspartate 4-semialdehyde + NADPH + H+ (R13291, EC 1.5.1.55). Catalysed by carboxyaminopropylagmatine dehydrogenase: Desdi_1267.
* N1-[(S)-3-amino-3-carboxypropyl]agmatine <=> N1-(3-Aminopropyl)agmatine. N1-[(S)-3-amino-3-carboxypropyl]agmatine <=> N1-(3-Aminopropyl)agmatine + CO2 (R13284, EC 4.1.1.127). Catalysed by carboxyaminopropylagmatine decarboxylase: Desdi_1268.
* Prephenate <=> 3-(4-Hydroxyphenyl)pyruvate. Prephenate + NAD+ <=> 3-(4-Hydroxyphenyl)pyruvate + CO2 + NADH + H+ (R01728, EC 1.3.1.12). Catalysed by prephenate dehydrogenase: Desdi_2347.
* Isocitrate <=> Oxalosuccinate. Isocitrate + NADP+ <=> Oxalosuccinate + NADPH + H+ (R01899, EC 1.1.1.42). Catalysed by isocitrate dehydrogenase: Desdi_1264.
* Oxalosuccinate <=> 2-Oxoglutarate. Oxalosuccinate <=> 2-Oxoglutarate + CO2 (R00268, EC 1.1.1.42). Catalysed by isocitrate dehydrogenase: Desdi_1264.
* (S)-Malate <=> Fumarate. (S)-Malate <=> Fumarate + H2O (R01082, EC 4.2.1.2). Catalysed by fumarate hydratase subunit alpha: Desdi_3108; fumarate hydratase subunit beta: Desdi_3107.
* D-Glucose 1-phosphate <=> alpha-D-Glucose 6-phosphate (R00959, EC 5.4.2.2). Catalysed by phosphoglucomutase: Desdi_1936.
* alpha-D-Glucose 6-phosphate <=> beta-D-Glucose 6-phosphate (R02739, EC 5.3.1.9). Catalysed by glucose-6-phosphate isomerase: Desdi_2208.
* alpha-D-Glucose 6-phosphate <=> beta-D-Fructose 6-phosphate (R02740, EC 5.3.1.9). Catalysed by glucose-6-phosphate isomerase: Desdi_2208.
* alpha-D-Glucose 6-phosphate <=> D-Fructose 6-phosphate (R13199, EC 5.3.1.9). Catalysed by glucose-6-phosphate isomerase: Desdi_2208.
* D-Glucose 1-phosphate <=> D-Glucose 6-phosphate (R08639, EC 5.4.2.2). Catalysed by phosphoglucomutase: Desdi_1936.
* D-Glucose 6-phosphate <=> D-Glucose. ATP + D-Glucose <=> ADP + D-Glucose 6-phosphate (R00299, EC 2.7.1.2). Catalysed by glucokinase: Desdi_2207.
* D-Glucose 6-phosphate <=> D-Fructose 6-phosphate (R00771, EC 5.3.1.9). Catalysed by glucose-6-phosphate isomerase: Desdi_2208.
* Starch <=> D-Glucose 1-phosphate. Starch + Orthophosphate <=> Amylose + D-Glucose 1-phosphate (R02111, EC 2.4.1.1). Catalysed by glycogen phosphorylase: Desdi_2213.
* L-Homoserine <=> O-Succinyl-L-homoserine. Succinyl-CoA + L-Homoserine <=> CoA + O-Succinyl-L-homoserine (R01777, EC 2.3.1.46). Catalysed by homoserine O-succinyltransferase/O-acetyltransferase: Desdi_3319.
* Succinate <=> Succinyl-CoA. ATP + Succinate + CoA <=> ADP + Orthophosphate + Succinyl-CoA (R00405, EC 6.2.1.5). Catalysed by succinyl-CoA synthetase alpha subunit: Desdi_2156; succinyl-CoA synthetase beta subunit: Desdi_2158.
* L-Threonine <=> Glycine. L-Threonine <=> Glycine + Acetaldehyde (R00751, EC 4.1.2.48). Catalysed by threonine aldolase: Desdi_0857.
* L-Threonine <=> 2-Oxobutanoate. L-Threonine <=> 2-Oxobutanoate + Ammonia (R00996, EC 4.3.1.19). Catalysed by threonine dehydratase: Desdi_0822, Desdi_0856.
* Aminofructose 6-phosphate <=> Iminoerythrose 4-phosphate. Aminofructose 6-phosphate + D-Ribose 5-phosphate <=> Iminoerythrose 4-phosphate + Sedoheptulose 7-phosphate (R06590, EC 2.2.1.1). Catalysed by transketolase: Desdi_3191, Desdi_3192, Desdi_3402, Desdi_3403.
* AMP <=> ADP. ATP + AMP <=> 2 ADP (R00127, EC 2.7.4.3). Catalysed by adenylate kinase: Desdi_0456, Desdi_0817.
* IMP <=> 1-(5'-Phosphoribosyl)-5-formamido-4-imidazolecarboxamide. IMP + H2O <=> 1-(5'-Phosphoribosyl)-5-formamido-4-imidazolecarboxamide (R01127, EC 3.5.4.10). Catalysed by phosphoribosylaminoimidazolecarboxamide formyltransferase / IMP cyclohydrolase: Desdi_1224.
* IMP <=> Xanthosine 5'-phosphate. IMP + NAD+ + H2O <=> Xanthosine 5'-phosphate + NADH + H+ (R01130, EC 1.1.1.205). Catalysed by IMP dehydrogenase: Desdi_2218.
* Xanthosine 5'-phosphate <=> Xanthine. Xanthosine 5'-phosphate + Diphosphate <=> Xanthine + 5-Phospho-alpha-D-ribose 1-diphosphate (R02142, EC 2.4.2.22, 2.4.2.8). Catalysed by hypoxanthine phosphoribosyltransferase: Desdi_1195; xanthine phosphoribosyltransferase: Desdi_1827.
* Xanthosine 5'-phosphate <=> Xanthosine. Xanthosine 5'-phosphate + H2O <=> Xanthosine + Orthophosphate (R02719, EC 3.1.3.5). Catalysed by 5'/3'-nucleotidase: Desdi_2054.
* Xanthosine <=> Xanthine. Xanthosine + Orthophosphate <=> Xanthine + alpha-D-Ribose 1-phosphate (R02297, EC 2.4.2.1). Catalysed by purine-nucleoside phosphorylase: Desdi_2393.
* L-Asparagine <=> L-Aspartate. L-Asparagine + H2O <=> L-Aspartate + Ammonia (R00485, EC 3.5.1.1). Catalysed by L-asparaginase: Desdi_2142.
* L-Asparagine <=> L-Aspartate. ATP + L-Aspartate + L-Glutamine + H2O <=> AMP + Diphosphate + L-Asparagine + L-Glutamate (R00578, EC 6.3.5.4). Catalysed by asparagine synthase (glutamine-hydrolysing): Desdi_0805.
* Ethanol <=> Acetaldehyde. Ethanol + NAD+ <=> Acetaldehyde + NADH + H+ (R00754, EC 1.1.1.1). Catalysed by S-(hydroxymethyl)glutathione dehydrogenase / alcohol dehydrogenase: Desdi_2924; alcohol dehydrogenase, propanol-preferring: Desdi_1621.
* 5-Phosphoribosylamine <=> 5-Phospho-alpha-D-ribose 1-diphosphate. 5-Phosphoribosylamine + Diphosphate + L-Glutamate <=> L-Glutamine + 5-Phospho-alpha-D-ribose 1-diphosphate + H2O (R01072, EC 2.4.2.14). Catalysed by amidophosphoribosyltransferase: Desdi_1221.
* L-Leucine <=> 4-Methyl-2-oxopentanoate. L-Leucine + 2-Oxoglutarate <=> 4-Methyl-2-oxopentanoate + L-Glutamate (R01090, EC 2.6.1.42). Catalysed by branched-chain amino acid aminotransferase: Desdi_1612.
* Butanoyl-CoA <=> Crotonoyl-CoA. Butanoyl-CoA + FAD <=> FADH2 + Crotonoyl-CoA (R01175, EC 1.3.8.1). Catalysed by butyryl-CoA dehydrogenase: Desdi_1983.
* beta-D-Glucose <=> beta-D-Glucose 6-phosphate. ATP + beta-D-Glucose <=> ADP + beta-D-Glucose 6-phosphate (R01600, EC 2.7.1.2). Catalysed by glucokinase: Desdi_2207.
* Apo-[acyl-carrier protein] <=> Acyl-carrier protein. CoA + Apo-[acyl-carrier protein] <=> Adenosine 3',5'-bisphosphate + Acyl-carrier protein (R01625, EC 2.7.8.7). Catalysed by holo-[acyl-carrier protein] synthase: Desdi_1060.
* alpha-D-Glucose <=> alpha-D-Glucose 6-phosphate. ATP + alpha-D-Glucose <=> ADP + alpha-D-Glucose 6-phosphate (R01786, EC 2.7.1.2). Catalysed by glucokinase: Desdi_2207.
* N-Acetylornithine <=> N-Acetyl-L-glutamate 5-semialdehyde. N-Acetylornithine + 2-Oxoglutarate <=> N-Acetyl-L-glutamate 5-semialdehyde + L-Glutamate (R02283, EC 2.6.1.11). Catalysed by acetylornithine/N-succinyldiaminopimelate aminotransferase: Desdi_0565.
* (S)-3-Hydroxybutanoyl-CoA <=> Crotonoyl-CoA. (S)-3-Hydroxybutanoyl-CoA <=> Crotonoyl-CoA + H2O (R03026, EC 4.2.1.150). Catalysed by short-chain-enoyl-CoA hydratase: Desdi_1974, Desdi_3269.
* (S)-2-Methylbutanoyl-CoA <=> 2-Methylbut-2-enoyl-CoA. (S)-2-Methylbutanoyl-CoA + Acceptor <=> 2-Methylbut-2-enoyl-CoA + Reduced acceptor (R03172, EC 1.3.8.1). Catalysed by butyryl-CoA dehydrogenase: Desdi_1983.
* 5-Phosphoribosylamine <=> 5'-Phosphoribosylglycinamide. ATP + 5-Phosphoribosylamine + Glycine <=> ADP + Orthophosphate + 5'-Phosphoribosylglycinamide (R04144, EC 6.3.4.13). Catalysed by phosphoribosylamine---glycine ligase: Desdi_1225.
* 5'-Phosphoribosylglycinamide <=> 5'-Phosphoribosyl-N-formylglycinamide. 10-Formyltetrahydrofolate + 5'-Phosphoribosylglycinamide <=> Tetrahydrofolate + 5'-Phosphoribosyl-N-formylglycinamide (R04325, EC 2.1.2.2). Catalysed by phosphoribosylglycinamide formyltransferase 1: Desdi_1223.
* 5'-Phosphoribosyl-N-formylglycinamide <=> 2-(Formamido)-N1-(5'-phosphoribosyl)acetamidine. ATP + 5'-Phosphoribosyl-N-formylglycinamide + L-Glutamine + H2O <=> ADP + Orthophosphate + 2-(Formamido)-N1-(5'-phosphoribosyl)acetamidine + L-Glutamate (R04463, EC 6.3.5.3). Catalysed by phosphoribosylformylglycinamidine synthase: Desdi_1217.
* 2-(Formamido)-N1-(5'-phosphoribosyl)acetamidine <=> Aminoimidazole ribotide. ATP + 2-(Formamido)-N1-(5'-phosphoribosyl)acetamidine <=> ADP + Orthophosphate + Aminoimidazole ribotide (R04208, EC 6.3.3.1). Catalysed by phosphoribosylformylglycinamidine cyclo-ligase: Desdi_1222.
* 5-Carboxyamino-1-(5-phospho-D-ribosyl)imidazole <=> 1-(5-Phospho-D-ribosyl)-5-amino-4-imidazolecarboxylate (R07405, EC 5.4.99.18). Catalysed by 5-(carboxyamino)imidazole ribonucleotide mutase: Desdi_1218.
* 1-(5-Phospho-D-ribosyl)-5-amino-4-imidazolecarboxylate <=> 1-(5'-Phosphoribosyl)-5-amino-4-(N-succinocarboxamide)-imidazole. ATP + 1-(5-Phospho-D-ribosyl)-5-amino-4-imidazolecarboxylate + L-Aspartate <=> ADP + Orthophosphate + 1-(5'-Phosphoribosyl)-5-amino-4-(N-succinocarboxamide)-imidazole (R04591, EC 6.3.2.6). Catalysed by phosphoribosylaminoimidazole-succinocarboxamide synthase: Desdi_1220, Desdi_1265.
* 1-(5'-Phosphoribosyl)-5-amino-4-(N-succinocarboxamide)-imidazole <=> 1-(5'-Phosphoribosyl)-5-amino-4-imidazolecarboxamide. 1-(5'-Phosphoribosyl)-5-amino-4-(N-succinocarboxamide)-imidazole <=> Fumarate + 1-(5'-Phosphoribosyl)-5-amino-4-imidazolecarboxamide (R04559, EC 4.3.2.2). Catalysed by adenylosuccinate lyase: Desdi_1219.
* 1-(5'-Phosphoribosyl)-5-amino-4-imidazolecarboxamide <=> 1-(5'-Phosphoribosyl)-5-formamido-4-imidazolecarboxamide. 10-Formyltetrahydrofolate + 1-(5'-Phosphoribosyl)-5-amino-4-imidazolecarboxamide <=> Tetrahydrofolate + 1-(5'-Phosphoribosyl)-5-formamido-4-imidazolecarboxamide (R04560, EC 2.1.2.3). Catalysed by phosphoribosylaminoimidazolecarboxamide formyltransferase / IMP cyclohydrolase: Desdi_1224.
* 2-Octaprenyl-6-methoxy-1,4-benzoquinone <=> 2-Octaprenyl-3-methyl-6-methoxy-1,4-benzoquinone. 2-Octaprenyl-6-methoxy-1,4-benzoquinone + S-Adenosyl-L-methionine <=> 2-Octaprenyl-3-methyl-6-methoxy-1,4-benzoquinone + S-Adenosyl-L-homocysteine (R04990). Catalysed by demethylmenaquinone methyltransferase / 2-methoxy-6-polyprenyl-1,4-benzoquinol methylase: Desdi_2141.
* UDP-glucose <=> D-Glucose 1-phosphate. UTP + D-Glucose 1-phosphate <=> Diphosphate + UDP-glucose (R00289, EC 2.7.7.9). Catalysed by UTP--glucose-1-phosphate uridylyltransferase: Desdi_3244.
* Enzyme N6-(dihydrolipoyl)lysine + NAD+ <=> Enzyme N6-(lipoyl)lysine + NADH + H+ (R07618, EC 1.8.1.4). Catalysed by dihydrolipoyl dehydrogenase: Desdi_2817.

[Other genes on the map]
* Desdi_2952: pyruvate phosphate dikinase [K01006; EC 2.7.9.1]
* Desdi_2682: phosphate:acyl-(acyl carrier protein) acyltransferase [K03621; EC 2.3.1.274]

[Modules complete in this genome]
* Lysine biosynthesis, DAP aminotransferase pathway, aspartate => lysine (M00527)
* Valine/isoleucine biosynthesis, pyruvate => valine / 2-oxobutanoate => isoleucine (M00019)
* Cysteine biosynthesis, serine => cysteine (M00021)
* Histidine biosynthesis, PRPP => histidine (M00026)
* Pantothenate biosynthesis, valine/L-aspartate => pantothenate (M00119)
* Threonine biosynthesis, aspartate => homoserine => threonine (M00018)
* Leucine biosynthesis, 2-oxoisovalerate => 2-oxoisocaproate (M00432)
* Heme biosynthesis, archaea, siroheme => heme (M00847)
* dTDP-L-Rha biosynthesis, Glc-1P => dTDP-L-Rha (M00793)
